Peptoniphilus_1 (cgj-tang/MAMBO_MCMC_run): Methane metabolism
Organism: an organism or community that the file does not name
3 reactions and 3 genes.
The model file names no subsystems; reactions are grouped by the subsystem or pathway that their identifiers have in BiGG, VMH, KEGG or MetaCyc, so a group may be only a fragment of its pathway.

- D-fructose-1,6-bisphosphate <-> Glycerone-phosphate + Glyceraldehyde3-phosphate in the cytosol_0. D-Fructose-1,6-bisphosphate D-glyceraldehyde-3-phosphate-lyase (EC 4.1.2.13), encoded by kb|g.2614.peg.517.
- ATP + D-fructose-6-phosphate <-> ADP + D-fructose-1,6-bisphosphate in the cytosol_0. ATP:D-fructose-6-phosphate 1-phosphotransferase (EC 2.7.1.11), encoded by kb|g.2614.peg.1326.
- H2O + D-fructose-1,6-bisphosphate -> Phosphate + H+ + D-fructose-6-phosphate in the cytosol_0. D-Fructose-1,6-bisphosphate 1-phosphohydrolase (EC 3.1.3.11), encoded by kb|g.2614.peg.767.